A KEGG organism pathway
Organism: Ruania alkalisoli (Prokaryotes > Bacteria > Actinomycetota > Ruania)
Derived from the reference map by orthology, which does not show that the pathway is active here.

[Reaction sequence 1]
1. L-Glutamyl-tRNA(Glu) => (S)-4-Amino-5-oxopentanoate. L-Glutamyl-tRNA(Glu) + NADPH + H+ <=> (S)-4-Amino-5-oxopentanoate + tRNA(Glu) + NADP+ (R04109, EC 1.2.1.70). Catalysed by glutamyl-tRNA reductase: IM660_12765.
2. (S)-4-Amino-5-oxopentanoate => 5-Aminolevulinate. 5-Aminolevulinate <=> (S)-4-Amino-5-oxopentanoate (R02272, EC 5.4.3.8). Catalysed by glutamate-1-semialdehyde 2,1-aminomutase: IM660_12705.
3. 5-Aminolevulinate => Porphobilinogen. 2 5-Aminolevulinate <=> Porphobilinogen + 2 H2O (R00036, EC 4.2.1.24). Catalysed by porphobilinogen synthase: hemB (IM660_12710).
4. Porphobilinogen => Hydroxymethylbilane. 4 Porphobilinogen + H2O <=> Hydroxymethylbilane + 4 Ammonia (R00084, EC 2.5.1.61). Catalysed by hydroxymethylbilane synthase: hemC (IM660_12720).
5. Hydroxymethylbilane => Uroporphyrinogen III. Hydroxymethylbilane <=> Uroporphyrinogen III + H2O (R03165, EC 4.2.1.75). Catalysed by uroporphyrinogen-III synthase: IM660_07105, IM660_12715.
6. Uroporphyrinogen III => Precorrin 2. 2 S-Adenosyl-L-methionine + Uroporphyrinogen III <=> 2 S-Adenosyl-L-homocysteine + Precorrin 2 (R03194, EC 2.1.1.107). Catalysed by uroporphyrin-III C-methyltransferase / precorrin-2 dehydrogenase / sirohydrochlorin ferrochelatase: cobA (IM660_07100).
7. Precorrin 2 => Sirohydrochlorin. Precorrin 2 + NAD+ <=> Sirohydrochlorin + NADH + H+ (R03947, EC 1.3.1.76). Catalysed by uroporphyrin-III C-methyltransferase / precorrin-2 dehydrogenase / sirohydrochlorin ferrochelatase: cobA.
8. Sirohydrochlorin => Siroheme. Siroheme + 2 H+ <=> Fe2+ + Sirohydrochlorin (R02864, EC 4.99.1.4). Catalysed by uroporphyrin-III C-methyltransferase / precorrin-2 dehydrogenase / sirohydrochlorin ferrochelatase: cobA.

[Reaction sequence 2]
1. UMP <=> UDP. ATP + UMP <=> ADP + UDP (R00158, EC 2.7.4.22). Catalysed by uridylate kinase: IM660_07520.
2. UDP <=> UTP. ATP + UDP <=> ADP + UTP (R00156, EC 2.7.4.6). Catalysed by nucleoside-diphosphate kinase: ndk (IM660_07345).
3. UTP => CTP. ATP + UTP + Ammonia <=> ADP + Orthophosphate + CTP (R00571, EC 6.3.4.2). Catalysed by CTP synthase: IM660_08360. Alternatively: ATP + UTP + L-Glutamine + H2O <=> ADP + Orthophosphate + CTP + L-Glutamate (R00573, EC 6.3.4.2). Catalysed by CTP synthase: IM660_08360.
4. CTP <=> CDP. ATP + CDP <=> ADP + CTP (R00570, EC 2.7.4.6). Catalysed by nucleoside-diphosphate kinase: ndk.

[Reaction sequence 3]
1. L-Aspartate => Iminoaspartate. L-Aspartate + Oxygen <=> Iminoaspartate + Hydrogen peroxide (R00481, EC 1.4.3.16). Catalysed by L-aspartate oxidase: nadB (IM660_05160).
2. Iminoaspartate => Quinolinate. Quinolinate + 2 H2O + Orthophosphate <=> Iminoaspartate + Glycerone phosphate (R04292, EC 2.5.1.72). Catalysed by quinolinate synthase: nadA (IM660_05165).
3. Quinolinate => Nicotinate D-ribonucleotide. Nicotinate D-ribonucleotide + Diphosphate + CO2 <=> Quinolinate + 5-Phospho-alpha-D-ribose 1-diphosphate (R03348, EC 2.4.2.19). Catalysed by nicotinate-nucleotide pyrophosphorylase (carboxylating): IM660_05155.
4. Nicotinate D-ribonucleotide => Deamino-NAD+. ATP + Nicotinate D-ribonucleotide <=> Diphosphate + Deamino-NAD+ (R03005, EC 2.7.7.18). Catalysed by nicotinate-nucleotide adenylyltransferase: IM660_12175.
5. Deamino-NAD+ => NAD+. ATP + Deamino-NAD+ + L-Glutamine + H2O <=> AMP + Diphosphate + NAD+ + L-Glutamate (R00257, EC 6.3.5.1). Catalysed by NAD+ synthase (glutamine-hydrolysing): IM660_10690.

[Reaction sequence 4]
1. Pantothenate => D-4'-Phosphopantothenate. ATP + Pantothenate <=> ADP + D-4'-Phosphopantothenate (R03018, EC 2.7.1.33). Catalysed by type I pantothenate kinase: IM660_15045.
2. D-4'-Phosphopantothenate => (R)-4'-Phosphopantothenoyl-L-cysteine. CTP + D-4'-Phosphopantothenate + L-Cysteine <=> CMP + Diphosphate + (R)-4'-Phosphopantothenoyl-L-cysteine (R04231, EC 6.3.2.5). Catalysed by phosphopantothenoylcysteine decarboxylase / phosphopantothenate---cysteine ligase: coaBC (IM660_09795).
3. (R)-4'-Phosphopantothenoyl-L-cysteine => Pantetheine 4'-phosphate. (R)-4'-Phosphopantothenoyl-L-cysteine <=> Pantetheine 4'-phosphate + CO2 (R03269, EC 4.1.1.36). Catalysed by phosphopantothenoylcysteine decarboxylase / phosphopantothenate---cysteine ligase: coaBC.
4. Pantetheine 4'-phosphate => Dephospho-CoA. ATP + Pantetheine 4'-phosphate <=> Diphosphate + Dephospho-CoA (R03035, EC 2.7.7.3). Catalysed by pantetheine-phosphate adenylyltransferase: coaD (IM660_12335).
5. Dephospho-CoA => CoA. ATP + Dephospho-CoA <=> ADP + CoA (R00130, EC 2.7.1.24). Catalysed by dephospho-CoA kinase: IM660_09000.

[Reaction sequence 5]
1. IMP => N6-(1,2-Dicarboxyethyl)-AMP. GTP + IMP + L-Aspartate <=> GDP + Orthophosphate + N6-(1,2-Dicarboxyethyl)-AMP (R01135, EC 6.3.4.4). Catalysed by adenylosuccinate synthase: IM660_16870.
2. N6-(1,2-Dicarboxyethyl)-AMP => AMP. N6-(1,2-Dicarboxyethyl)-AMP <=> Fumarate + AMP (R01083, EC 4.3.2.2). Catalysed by adenylosuccinate lyase: purB (IM660_18485).
3. AMP => ADP. ATP + AMP <=> 2 ADP (R00127, EC 2.7.4.3). Catalysed by adenylate kinase: IM660_15150.
4. ADP => ATP. ATP + NDP <=> ADP + Nucleoside triphosphate (R00331, EC 2.7.4.6). Catalysed by nucleoside-diphosphate kinase: ndk.

[Reaction sequence 6]
1. Octanoyl-[acp] => [Lipoyl-carrier protein E2]-N6-octanoyl-L-lysine. Octanoyl-[acp] + Lipoyl-carrier protein E2 <=> [Lipoyl-carrier protein E2]-N6-octanoyl-L-lysine + Acyl-carrier protein (R12427, EC 2.3.1.181). Catalysed by lipoyl(octanoyl) transferase: lipB (IM660_10575).
2. [Lipoyl-carrier protein E2]-N6-octanoyl-L-lysine => Enzyme N6-(dihydrolipoyl)lysine. [Lipoyl-carrier protein E2]-N6-octanoyl-L-lysine + [Fe-S] cluster scaffold protein carrying a [4Fe-4S]2+ cluster + 2 S-Adenosyl-L-methionine + 2 Reduced [2Fe-2S] ferredoxin + 8 H+ <=> Enzyme N6-(dihydrolipoyl)lysine + [Fe-S] cluster scaffold protein + 2 Hydrogen sulfide + 4 Fe2+ + 2 L-Methionine + 2 5'-Deoxyadenosine + 2 Oxidized [2Fe-2S] ferredoxin (R12423, EC 2.8.1.8). Catalysed by lipoyl synthase: lipA (IM660_10580).
3. From the substrate of step 1: Octanoyl-[acp] => [Glycine cleavage system H]-N6-octanoyl-L-lysine. Octanoyl-[acp] + Glycine cleavage system H <=> [Glycine cleavage system H]-N6-octanoyl-L-lysine + Acyl-carrier protein (R12428, EC 2.3.1.181). Catalysed by lipoyl(octanoyl) transferase: lipB.
4. [Glycine cleavage system H]-N6-octanoyl-L-lysine => Dihydrolipoylprotein. [Glycine cleavage system H]-N6-octanoyl-L-lysine + [Fe-S] cluster scaffold protein carrying a [4Fe-4S]2+ cluster + 2 S-Adenosyl-L-methionine + 2 Reduced [2Fe-2S] ferredoxin + 8 H+ <=> Dihydrolipoylprotein + [Fe-S] cluster scaffold protein + 2 Hydrogen sulfide + 4 Fe2+ + 2 L-Methionine + 2 5'-Deoxyadenosine + 2 Oxidized [2Fe-2S] ferredoxin (R12424, EC 2.8.1.8). Catalysed by lipoyl synthase: lipA.

[Reaction sequence 7 (genes listed for only part of it)]
1. L-Glutamate => L-Glutamyl-tRNA(Glu). tRNA(Glu) + L-Glutamate + ATP <=> L-Glutamyl-tRNA(Glu) + Diphosphate + AMP (R05578, EC 6.1.1.17). Catalysed by glutamyl-tRNA synthetase: IM660_12580.
2. L-Glutamyl-tRNA(Glu) => (S)-4-Amino-5-oxopentanoate. Reaction R04109 (IM660_12765), as in step 1 of reaction sequence 1.
3. (S)-4-Amino-5-oxopentanoate => 5-Aminolevulinate. Reaction R02272 (IM660_12705), as in step 2 of reaction sequence 1.
4. 5-Aminolevulinate => Porphobilinogen. Reaction R00036 (hemB), as in step 3 of reaction sequence 1.
5. Porphobilinogen => Hydroxymethylbilane. Reaction R00084 (hemC), as in step 4 of reaction sequence 1.
6. Hydroxymethylbilane => Uroporphyrinogen III. Reaction R03165 (IM660_07105, IM660_12715), as in step 5 of reaction sequence 1.
7. Uroporphyrinogen III => Coproporphyrinogen III. Uroporphyrinogen III <=> Coproporphyrinogen III + 4 CO2 (R03197, EC 4.1.1.37). Catalysed by uroporphyrinogen decarboxylase: hemE (IM660_12740).
8. Coproporphyrinogen III => Protoporphyrinogen IX. Reaction R03220 or R06895. No gene is listed for this step.
9. Protoporphyrinogen IX => Protoporphyrin. Protoporphyrinogen IX + 3 Oxygen <=> Protoporphyrin + 3 Hydrogen peroxide (R03222, EC 1.3.3.4). Catalysed by protoporphyrinogen/coproporphyrinogen III oxidase: IM660_12735.
10. Protoporphyrin => Heme. Protoporphyrin + Fe2+ <=> Heme + 2 H+ (R00310, EC 4.98.1.1). Catalysed by protoporphyrin/coproporphyrin ferrochelatase: IM660_12725.

[Reaction sequence 8 (genes listed for only part of it)]
1. GTP => 2,5-Diamino-6-(5-phospho-D-ribosylamino)pyrimidin-4(3H)-one. GTP + 4 H2O <=> Formate + 2,5-Diamino-6-(5-phospho-D-ribosylamino)pyrimidin-4(3H)-one + 2 Orthophosphate (R00425, EC 3.5.4.25). Catalysed by 3,4-dihydroxy 2-butanone 4-phosphate synthase / GTP cyclohydrolase II: ribB (IM660_02670).
2. 2,5-Diamino-6-(5-phospho-D-ribosylamino)pyrimidin-4(3H)-one => 5-Amino-6-(5'-phosphoribosylamino)uracil. 2,5-Diamino-6-(5-phospho-D-ribosylamino)pyrimidin-4(3H)-one + H2O <=> 5-Amino-6-(5'-phosphoribosylamino)uracil + Ammonia (R03459, EC 3.5.4.26). Catalysed by diaminohydroxyphosphoribosylaminopyrimidine deaminase / 5-amino-6-(5-phosphoribosylamino)uracil reductase: ribD (IM660_02660).
3. 5-Amino-6-(5'-phosphoribosylamino)uracil => 5-Amino-6-(5'-phospho-D-ribitylamino)uracil. 5-Amino-6-(5'-phospho-D-ribitylamino)uracil + NADP+ <=> 5-Amino-6-(5'-phosphoribosylamino)uracil + NADPH + H+ (R03458, EC 1.1.1.193). Catalysed by diaminohydroxyphosphoribosylaminopyrimidine deaminase / 5-amino-6-(5-phosphoribosylamino)uracil reductase: ribD.
4. 5-Amino-6-(5'-phospho-D-ribitylamino)uracil => 5-Amino-6-(1-D-ribitylamino)uracil. Reaction R07280. No gene is listed for this step.
5. New starting compound: D-Ribulose 5-phosphate => L-3,4-Dihydroxybutan-2-one 4-phosphate. D-Ribulose 5-phosphate <=> L-3,4-Dihydroxybutan-2-one 4-phosphate + Formate (R07281, EC 4.1.99.12). Catalysed by 3,4-dihydroxy 2-butanone 4-phosphate synthase / GTP cyclohydrolase II: ribB.
6. 5-Amino-6-(1-D-ribitylamino)uracil + L-3,4-Dihydroxybutan-2-one 4-phosphate => 6,7-Dimethyl-8-(D-ribityl)lumazine. 5-Amino-6-(1-D-ribitylamino)uracil + L-3,4-Dihydroxybutan-2-one 4-phosphate <=> 6,7-Dimethyl-8-(D-ribityl)lumazine + 2 H2O + Orthophosphate (R04457, EC 2.5.1.78). Catalysed by 6,7-dimethyl-8-ribityllumazine synthase: IM660_02675.
7. 6,7-Dimethyl-8-(D-ribityl)lumazine => Riboflavin. 2 6,7-Dimethyl-8-(D-ribityl)lumazine <=> Riboflavin + 5-Amino-6-(1-D-ribitylamino)uracil (R00066, EC 2.5.1.9). Catalysed by riboflavin synthase: IM660_02665.
8. Riboflavin => FMN. ATP + Riboflavin <=> ADP + FMN (R00549, EC 2.7.1.26). Catalysed by riboflavin kinase / FMN adenylyltransferase: IM660_07615.
9. FMN => FAD. ATP + FMN <=> Diphosphate + FAD (R00161, EC 2.7.7.2). Catalysed by riboflavin kinase / FMN adenylyltransferase: IM660_07615.

[Reaction sequence 9 (genes listed for only part of it)]
1. L-Glutamyl-tRNA(Glu) => (S)-4-Amino-5-oxopentanoate. Reaction R04109 (IM660_12765), as in step 1 of reaction sequence 1.
2. (S)-4-Amino-5-oxopentanoate => 5-Aminolevulinate. Reaction R02272 (IM660_12705), as in step 2 of reaction sequence 1.
3. 5-Aminolevulinate => Porphobilinogen. Reaction R00036 (hemB), as in step 3 of reaction sequence 1.
4. Porphobilinogen => Hydroxymethylbilane. Reaction R00084 (hemC), as in step 4 of reaction sequence 1.
5. Hydroxymethylbilane => Uroporphyrinogen III. Reaction R03165 (IM660_07105, IM660_12715), as in step 5 of reaction sequence 1.
6. Uroporphyrinogen III => Coproporphyrinogen III. Reaction R03197 (hemE), as in step 7 of reaction sequence 7.
7. Coproporphyrinogen III => Coproporphyrin III. Coproporphyrinogen III + 3 Oxygen <=> Coproporphyrin III + 3 Hydrogen peroxide (R04178, EC 1.3.3.15). Catalysed by protoporphyrinogen/coproporphyrinogen III oxidase: IM660_12735.
8. Coproporphyrin III => Fe-coproporphyrin III. Fe-coproporphyrin III + 2 H+ <=> Coproporphyrin III + Fe2+ (R11329, EC 4.99.1.9). Catalysed by protoporphyrin/coproporphyrin ferrochelatase: IM660_12725.
9. Fe-coproporphyrin III => Heme. Reaction R11522. No gene is listed for this step.

[Reaction sequence 10 (genes listed for only part of it)]
1. Chorismate <=> Isochorismate (R01717, EC 5.4.4.2). Catalysed by menaquinone-specific isochorismate synthase: IM660_15540.
2. Isochorismate => 2-Succinyl-5-enolpyruvyl-6-hydroxy-3-cyclohexene-1-carboxylate. Isochorismate + 2-Oxoglutarate <=> 2-Succinyl-5-enolpyruvyl-6-hydroxy-3-cyclohexene-1-carboxylate + CO2 (R08165, EC 2.2.1.9). Catalysed by 2-succinyl-5-enolpyruvyl-6-hydroxy-3-cyclohexene-1-carboxylate synthase: menD (IM660_15550).
3. 2-Succinyl-5-enolpyruvyl-6-hydroxy-3-cyclohexene-1-carboxylate => (1R,6R)-6-Hydroxy-2-succinylcyclohexa-2,4-diene-1-carboxylate. Reaction R08166. No gene is listed for this step.
4. (1R,6R)-6-Hydroxy-2-succinylcyclohexa-2,4-diene-1-carboxylate => 2-Succinylbenzoate. 2-Succinylbenzoate + H2O <=> (1R,6R)-6-Hydroxy-2-succinylcyclohexa-2,4-diene-1-carboxylate (R04031, EC 4.2.1.113). Catalysed by o-succinylbenzoate synthase: IM660_15555.
5. 2-Succinylbenzoate => 2-Succinylbenzoyl-CoA. ATP + 2-Succinylbenzoate + CoA <=> AMP + Diphosphate + 2-Succinylbenzoyl-CoA (R04030, EC 6.2.1.26). Catalysed by o-succinylbenzoate---CoA ligase: IM660_15590.
6. 2-Succinylbenzoyl-CoA => 1,4-Dihydroxy-2-naphthoyl-CoA. 2-Succinylbenzoyl-CoA <=> 1,4-Dihydroxy-2-naphthoyl-CoA + H2O (R07263, EC 4.1.3.36). Catalysed by naphthoate synthase: IM660_15570.
7. 1,4-Dihydroxy-2-naphthoyl-CoA => 1,4-Dihydroxy-2-naphthoate. Reaction R07262. No gene is listed for this step.
8. 1,4-Dihydroxy-2-naphthoate + all-trans-Polyprenyl diphosphate => Demethylmenaquinol. all-trans-Polyprenyl diphosphate + 1,4-Dihydroxy-2-naphthoate <=> Demethylmenaquinol + Diphosphate + CO2 (R10757, EC 2.5.1.74). Catalysed by 1,4-dihydroxy-2-naphthoate polyprenyltransferase: IM660_15595.
9. Demethylmenaquinol => Menaquinol. Demethylmenaquinol + S-Adenosyl-L-methionine <=> Menaquinol + S-Adenosyl-L-homocysteine (R09736, EC 2.1.1.163). Catalysed by demethylmenaquinone methyltransferase / 2-methoxy-6-polyprenyl-1,4-benzoquinol methylase: IM660_15535.

[Reaction sequence 11]
1. L-Glutamine => Carbamoyl phosphate. 2 ATP + L-Glutamine + HCO3- + H2O <=> 2 ADP + Orthophosphate + L-Glutamate + Carbamoyl phosphate (R00575, EC 6.3.5.5). Catalysed by carbamoyl-phosphate synthase large subunit: carB (IM660_09820); carbamoyl-phosphate synthase small subunit: carA (IM660_09825).
2. Carbamoyl phosphate => N-Carbamoyl-L-aspartate. Carbamoyl phosphate + L-Aspartate <=> Orthophosphate + N-Carbamoyl-L-aspartate (R01397, EC 2.1.3.2). Catalysed by aspartate carbamoyltransferase catalytic subunit: IM660_09835.
3. N-Carbamoyl-L-aspartate => (S)-Dihydroorotate. (S)-Dihydroorotate + H2O <=> N-Carbamoyl-L-aspartate (R01993, EC 3.5.2.3). Catalysed by dihydroorotase: IM660_09830, IM660_19325.
4. (S)-Dihydroorotate => Orotate. (S)-Dihydroorotate + Quinone <=> Orotate + Hydroquinone (R01868, EC 1.3.5.2). Catalysed by dihydroorotate dehydrogenase: IM660_10535.
5. Orotate + 5-Phospho-alpha-D-ribose 1-diphosphate => Orotidine 5'-phosphate. Orotidine 5'-phosphate + Diphosphate <=> Orotate + 5-Phospho-alpha-D-ribose 1-diphosphate (R01870, EC 2.4.2.10). Catalysed by orotate phosphoribosyltransferase: IM660_16935.
6. Orotidine 5'-phosphate => UMP. Orotidine 5'-phosphate <=> UMP + CO2 (R00965, EC 4.1.1.23). Catalysed by orotidine-5'-phosphate decarboxylase: pyrF (IM660_09815).

[Reaction sequence 12 (genes listed for only part of it)]
1. L-Valine <=> 3-Methyl-2-oxobutanoic acid. L-Valine + 2-Oxoglutarate <=> 3-Methyl-2-oxobutanoic acid + L-Glutamate (R01214, EC 2.6.1.42). Catalysed by branched-chain amino acid aminotransferase: IM660_12875, IM660_12880.
2. 3-Methyl-2-oxobutanoic acid => 2-Dehydropantoate. 5,10-Methylenetetrahydrofolate + 3-Methyl-2-oxobutanoic acid + H2O <=> Tetrahydrofolate + 2-Dehydropantoate (R01226, EC 2.1.2.11). Catalysed by 3-methyl-2-oxobutanoate hydroxymethyltransferase: panB (IM660_10695).
3. 2-Dehydropantoate => (R)-Pantoate. (R)-Pantoate + NADP+ <=> 2-Dehydropantoate + NADPH + H+ (R02472, EC 1.1.1.169). Catalysed by 2-dehydropantoate 2-reductase: IM660_15835.
4. New starting compound: L-Aspartate => beta-Alanine. L-Aspartate <=> beta-Alanine + CO2 (R00489, EC 4.1.1.11). Catalysed by aspartate 1-decarboxylase: IM660_03695.
5. (R)-Pantoate + beta-Alanine => Pantothenate. Reaction R02473. No gene is listed for this step.

[Reaction sequence 13 (genes listed for only part of it)]
1. GTP => (8S)-3',8-Cyclo-7,8-dihydroguanosine 5'-triphosphate. GTP + S-Adenosyl-L-methionine + Reduced acceptor <=> (8S)-3',8-Cyclo-7,8-dihydroguanosine 5'-triphosphate + 5'-Deoxyadenosine + L-Methionine + Acceptor (R09394, EC 4.1.99.22). Catalysed by GTP 3',8-cyclase: moaA (IM660_04030).
2. (8S)-3',8-Cyclo-7,8-dihydroguanosine 5'-triphosphate => Precursor Z. (8S)-3',8-Cyclo-7,8-dihydroguanosine 5'-triphosphate + H2O <=> Precursor Z + Diphosphate (R11372, EC 4.6.1.17). Catalysed by cyclic pyranopterin monophosphate synthase: moaC (IM660_04060).
3. Precursor Z => Molybdopterin. Precursor Z + 2 Thiocarboxy-[sulfur-carrier protein] <=> Molybdopterin + 2 Sulfur-carrier protein (R09395, EC 2.8.1.12). Catalysed by molybdopterin synthase catalytic subunit: IM660_04025.
4. Molybdopterin => Adenylated molybdopterin. Reaction R09726. No gene is listed for this step.
5. Adenylated molybdopterin => Molybdoenzyme molybdenum cofactor. Adenylated molybdopterin + Molybdate <=> Molybdoenzyme molybdenum cofactor + AMP + H2O (R09735, EC 2.10.1.1). Catalysed by molybdopterin molybdotransferase: IM660_04065, IM660_04390.

[Reaction sequence 14 (genes listed for only part of it)]
1. Tetrahydrofolate => 5,10-Methylenetetrahydrofolate. 5,10-Methylenetetrahydrofolate + Glycine + H2O <=> Tetrahydrofolate + L-Serine (R00945, EC 2.1.2.1). Catalysed by glycine hydroxymethyltransferase: IM660_05450.
2. 5,10-Methylenetetrahydrofolate <=> 5,10-Methenyltetrahydrofolate. 5,10-Methylenetetrahydrofolate + NADP+ <=> 5,10-Methenyltetrahydrofolate + NADPH (R01220, EC 1.5.1.5). Catalysed by methylenetetrahydrofolate dehydrogenase (NADP+) / methenyltetrahydrofolate cyclohydrolase: IM660_05455.
3. 5,10-Methenyltetrahydrofolate <=> 10-Formyltetrahydrofolate. 5,10-Methenyltetrahydrofolate + H2O <=> 10-Formyltetrahydrofolate + H+ (R01655, EC 3.5.4.9). Catalysed by methylenetetrahydrofolate dehydrogenase (NADP+) / methenyltetrahydrofolate cyclohydrolase: IM660_05455; methenyltetrahydrofolate cyclohydrolase: IM660_02730.
4. 10-Formyltetrahydrofolate => Tetrahydrofolate. Reaction R00943. No gene is listed for this step.

[Further reactions]
Malonyl-[acp] methyl ester => 3-Ketoglutaryl-[acp] methyl ester. Malonyl-[acp] methyl ester + Malonyl-[acyl-carrier protein] <=> 3-Ketoglutaryl-[acp] methyl ester + CO2 + Acyl-carrier protein (R10115, EC 2.3.1.179). Catalysed by 3-oxoacyl-[acyl-carrier-protein] synthase II: IM660_10800.
3-Ketoglutaryl-[acp] methyl ester => 3-Hydroxyglutaryl-[acp] methyl ester. 3-Ketoglutaryl-[acp] methyl ester + NADPH + H+ <=> 3-Hydroxyglutaryl-[acp] methyl ester + NADP+ (R10116, EC 1.1.1.100). Catalysed by 3-oxoacyl-[acyl-carrier protein] reductase: IM660_15770, IM660_16765.
Glutaryl-[acp] methyl ester => 3-Ketopimeloyl-[acp] methyl ester. Glutaryl-[acp] methyl ester + Malonyl-[acyl-carrier protein] <=> 3-Ketopimeloyl-[acp] methyl ester + CO2 + Acyl-carrier protein (R10119, EC 2.3.1.179). Catalysed by 3-oxoacyl-[acyl-carrier-protein] synthase II: IM660_10800.
3-Ketopimeloyl-[acp] methyl ester => 3-Hydroxypimeloyl-[acp] methyl ester. 3-Ketopimeloyl-[acp] methyl ester + NADPH + H+ <=> 3-Hydroxypimeloyl-[acp] methyl ester + NADP+ (R10120, EC 1.1.1.100). Catalysed by 3-oxoacyl-[acyl-carrier protein] reductase: IM660_15770, IM660_16765.
Thiamin monophosphate => Thiamin diphosphate. ATP + Thiamin monophosphate <=> ADP + Thiamin diphosphate (R00617, EC 2.7.4.16). Catalysed by thiamine-monophosphate kinase: IM660_12390.
2-Methoxy-6-all-trans-polyprenyl-1,4-benzoquinol => 5-Methoxy-2-methyl-3-(all-trans-polyprenyl)benzene-1,4-diol. S-Adenosyl-L-methionine + 2-Methoxy-6-all-trans-polyprenyl-1,4-benzoquinol <=> S-Adenosyl-L-homocysteine + 5-Methoxy-2-methyl-3-(all-trans-polyprenyl)benzene-1,4-diol (R09737, EC 2.1.1.201). Catalysed by demethylmenaquinone methyltransferase / 2-methoxy-6-polyprenyl-1,4-benzoquinol methylase: IM660_15535.
Cob(II)yrinate a,c diamide => Adenosyl cobyrinate a,c diamide. 2 ATP + 2 Cob(II)yrinate a,c diamide + [Reduced NADPH---hemoprotein reductase] <=> 2 Triphosphate + 2 Adenosyl cobyrinate a,c diamide + [Oxidized NADPH---hemoprotein reductase] (R12184, EC 2.5.1.17). Catalysed by cob(I)alamin adenosyltransferase: IM660_13095; cob(I)alamin adenosyltransferase: IM660_09305.
N1-(5-Phospho-alpha-D-ribosyl)-5,6-dimethylbenzimidazole => alpha-Ribazole. N1-(5-Phospho-alpha-D-ribosyl)-5,6-dimethylbenzimidazole + H2O <=> alpha-Ribazole + Orthophosphate (R04594, EC 3.1.3.73). Catalysed by ribonuclease H / adenosylcobalamin/alpha-ribazole phosphatase: IM660_10730.
D-Fructose 6-phosphate => D-Mannose 6-phosphate. D-Mannose 6-phosphate <=> D-Fructose 6-phosphate (R00772, EC 5.3.1.8). Catalysed by mannose-6-phosphate isomerase: IM660_04245, IM660_11510, manA (IM660_13955).
7,8-Dihydroneopterin => 6-(Hydroxymethyl)-7,8-dihydropterin. 7,8-Dihydroneopterin <=> Glycolaldehyde + 6-(Hydroxymethyl)-7,8-dihydropterin (R03504, EC 4.1.2.25). Catalysed by dihydroneopterin aldolase / 2-amino-4-hydroxy-6-hydroxymethyldihydropteridine diphosphokinase: folK (IM660_03660).
6-(Hydroxymethyl)-7,8-dihydropterin => Dihydropteroate. 6-(Hydroxymethyl)-7,8-dihydropterin + 4-Aminobenzoate <=> Dihydropteroate + H2O (R03066, EC 2.5.1.15). Catalysed by dihydropteroate synthase: folP (IM660_03655), folP (IM660_05000).
6-Hydroxymethyl-7,8-dihydropterin diphosphate => Dihydropteroate. 6-Hydroxymethyl-7,8-dihydropterin diphosphate + 4-Aminobenzoate <=> Diphosphate + Dihydropteroate (R03067, EC 2.5.1.15). Catalysed by dihydropteroate synthase: folP.
Dihydropteroate => Dihydrofolate. ATP + Dihydropteroate + L-Glutamate <=> ADP + Orthophosphate + Dihydrofolate (R02237, EC 6.3.2.12, 6.3.2.17). Catalysed by dihydrofolate synthase / folylpolyglutamate synthase: IM660_07270.
Dihydrofolate <=> Tetrahydrofolate. Tetrahydrofolate + NAD+ <=> Dihydrofolate + NADH + H+ (R00936, EC 1.5.1.3). Catalysed by dihydrofolate reductase: IM660_05885.
Dihydrofolate <=> Tetrahydrofolate. Tetrahydrofolate + NADP+ <=> Dihydrofolate + NADPH + H+ (R00939, EC 1.5.1.3). Catalysed by dihydrofolate reductase: IM660_05885.
D-Glucose 1-phosphate => UDP-glucose. UTP + D-Glucose 1-phosphate <=> Diphosphate + UDP-glucose (R00289, EC 2.7.7.9). Catalysed by UTP--glucose-1-phosphate uridylyltransferase: IM660_04385.
UDP-glucose => UDP-glucuronate. UDP-glucose + H2O + 2 NAD+ <=> UDP-glucuronate + 2 NADH + 2 H+ (R00286, EC 1.1.1.22). Catalysed by UDPglucose 6-dehydrogenase: IM660_13910.
L-Gulonate => L-Gulono-1,4-lactone. L-Gulono-1,4-lactone + H2O <=> L-Gulonate (R02933, EC 3.1.1.17). Catalysed by gluconolactonase: IM660_02725.
2-Oxo-3-hydroxy-4-phosphobutanoate <=> O-Phospho-4-hydroxy-L-threonine. O-Phospho-4-hydroxy-L-threonine + 2-Oxoglutarate <=> 2-Oxo-3-hydroxy-4-phosphobutanoate + L-Glutamate (R05085, EC 2.6.1.52). Catalysed by phosphoserine aminotransferase: IM660_04305.
Pyridoxine phosphate => Pyridoxal phosphate. Pyridoxine phosphate + Oxygen <=> Hydrogen peroxide + Pyridoxal phosphate (R00278, EC 1.4.3.5). Catalysed by pyridoxamine 5'-phosphate oxidase: IM660_02745, IM660_17085.
Coenzyme F420-0 => Coenzyme F420-1. Coenzyme F420-0 + GTP + L-Glutamate <=> Coenzyme F420-1 + GDP + Orthophosphate (R09399, EC 6.3.2.31). Catalysed by coenzyme F420-0:L-glutamate ligase / coenzyme F420-1:gamma-L-glutamate ligase: cofE (IM660_07155).
Coenzyme F420-1 => Coenzyme F420. Coenzyme F420-1 + GTP + L-Glutamate <=> Coenzyme F420 + GDP + Orthophosphate (R09400, EC 6.3.2.34). Catalysed by coenzyme F420-0:L-glutamate ligase / coenzyme F420-1:gamma-L-glutamate ligase: cofE.
3-Aminopropanal => beta-Alanine. 3-Aminopropanal + NAD+ + H2O <=> beta-Alanine + NADH + H+ (R00904, EC 1.2.1.3). Catalysed by aldehyde dehydrogenase (NAD+): IM660_05595.
D-Ribose 5-phosphate + D-Glyceraldehyde 3-phosphate + L-Glutamine => Pyridoxal phosphate. D-Ribose 5-phosphate + D-Glyceraldehyde 3-phosphate + L-Glutamine <=> Pyridoxal phosphate + L-Glutamate + 3 H2O + Orthophosphate (R10089, EC 4.3.3.6). Catalysed by pyridoxal 5'-phosphate synthase pdxS subunit: pdxS (IM660_10045); pyridoxal 5'-phosphate synthase pdxT subunit: pdxT (IM660_10035).
Chorismate => 4-Amino-4-deoxychorismate. Chorismate + L-Glutamine <=> 4-Amino-4-deoxychorismate + L-Glutamate (R01716, EC 2.6.1.85). Catalysed by para-aminobenzoate synthetase component II: IM660_00630; para-aminobenzoate synthetase component I: IM660_10100.
4-Amino-4-deoxychorismate => 4-Aminobenzoate. 4-Amino-4-deoxychorismate <=> 4-Aminobenzoate + Pyruvate (R05553, EC 4.1.3.38). Catalysed by 4-amino-4-deoxychorismate lyase: IM660_10135.
Phylloquinone => Phylloquinol. Phylloquinone + NADH + H+ <=> Phylloquinol + NAD+ (R03816, EC 1.6.5.2). Catalysed by NAD(P)H dehydrogenase (quinone): IM660_17195; NAD(P)H dehydrogenase (quinone): IM660_02320.
Heme => Heme O. Heme + H2O + trans,trans-Farnesyl diphosphate <=> Heme O + Diphosphate (R07411, EC 2.5.1.141). Catalysed by heme o synthase: IM660_09155.
Heme O => Heme A. Heme O + H2O + 2 Acceptor <=> Heme A + 2 Reduced acceptor (R07412, EC 1.17.99.9). Catalysed by heme a synthase: IM660_08370.
GTP => 7,8-Dihydroneopterin 3'-triphosphate. GTP + H2O <=> 7,8-Dihydroneopterin 3'-triphosphate + Formate (R00424, EC 3.5.4.16). Catalysed by GTP cyclohydrolase IA: folE (IM660_03650).
Menaquinone => Menaquinol. Menaquinone + H+ + NADH <=> Menaquinol + NAD+ (R02964, EC 1.6.5.2). Catalysed by NAD(P)H dehydrogenase (quinone): IM660_17195; NAD(P)H dehydrogenase (quinone): IM660_02320.
NAD+ => NADP+. ATP + NAD+ <=> ADP + NADP+ (R00104, EC 2.7.1.23). Catalysed by NAD+ kinase: IM660_08325.
Dihydrofolate <=> Folate. Dihydrofolate + NAD+ <=> Folate + NADH + H+ (R02235, EC 1.5.1.3). Catalysed by dihydrofolate reductase: IM660_05885.
Folate => Tetrahydrofolate. Tetrahydrofolate + 2 NAD+ <=> Folate + 2 NADH + 2 H+ (R00937, EC 1.5.1.3). Catalysed by dihydrofolate reductase: IM660_05885.
Tetrahydrofolate <=> THF-L-glutamate. ATP + Tetrahydrofolate + L-Glutamate <=> ADP + Orthophosphate + THF-L-glutamate (R00942, EC 6.3.2.17). Catalysed by dihydrofolate synthase / folylpolyglutamate synthase: IM660_07270.
Folate => Tetrahydrofolate. Tetrahydrofolate + 2 NADP+ <=> Folate + 2 NADPH + 2 H+ (R00940, EC 1.5.1.3). Catalysed by dihydrofolate reductase: IM660_05885.
Dihydrofolate <=> Folate. Dihydrofolate + NADP+ <=> Folate + NADPH + H+ (R02236, EC 1.5.1.3). Catalysed by dihydrofolate reductase: IM660_05885.
Enzyme N6-(dihydrolipoyl)lysine <=> Enzyme N6-(lipoyl)lysine. Enzyme N6-(dihydrolipoyl)lysine + NAD+ <=> Enzyme N6-(lipoyl)lysine + NADH + H+ (R07618, EC 1.8.1.4). Catalysed by dihydrolipoyl dehydrogenase: lpdA (IM660_10555), lpdA (IM660_18980).
Pyridoxal <=> Pyridoxal phosphate. ATP + Pyridoxal <=> ADP + Pyridoxal phosphate (R00174, EC 2.7.1.35). Catalysed by pyridoxine kinase: IM660_03925.
L-Methionine => S-Adenosyl-L-methionine. Orthophosphate + Diphosphate + S-Adenosyl-L-methionine <=> ATP + L-Methionine + H2O (R00177, EC 2.5.1.6). Catalysed by S-adenosylmethionine synthetase: IM660_09790.
Nicotinamide => Nicotinate. Nicotinamide + H2O <=> Nicotinate + Ammonia (R01268, EC 3.5.1.19). Catalysed by nicotinamidase/pyrazinamidase: IM660_04975.
Nicotinate => Nicotinate D-ribonucleotide. Nicotinate D-ribonucleotide + Diphosphate + ADP + Orthophosphate <=> Nicotinate + 5-Phospho-alpha-D-ribose 1-diphosphate + ATP + H2O + H+ (R01724, EC 6.3.4.21). Catalysed by nicotinate phosphoribosyltransferase: IM660_06460.
Cob(I)alamin => Cobamide coenzyme. ATP + Cob(I)alamin <=> Triphosphate + Cobamide coenzyme (R01492, EC 2.5.1.17). Catalysed by cob(I)alamin adenosyltransferase: IM660_13095; cob(I)alamin adenosyltransferase: IM660_09305.
Pyridoxine <=> Pyridoxine phosphate. ATP + Pyridoxine <=> ADP + Pyridoxine phosphate (R01909, EC 2.7.1.35). Catalysed by pyridoxine kinase: IM660_03925.
L-Cysteine => [Enzyme]-S-sulfanylcysteine. [Enzyme]-cysteine + L-Cysteine <=> [Enzyme]-S-sulfanylcysteine + L-Alanine (R07460, EC 2.8.1.7). Catalysed by cysteine desulfurase: IM660_05150, IM660_13160.
Octanoic acid => [Lipoyl-carrier protein E2]-N6-octanoyl-L-lysine. ATP + Octanoic acid + Lipoyl-carrier protein E2 <=> [Lipoyl-carrier protein E2]-N6-octanoyl-L-lysine + AMP + Diphosphate (R12429, EC 6.3.1.20). Catalysed by lipoate---protein ligase: IM660_12860.
7,8-Dihydrobiopterin => Tetrahydrobiopterin. Tetrahydrobiopterin + NADP+ <=> 7,8-Dihydrobiopterin + NADPH + H+ (R11765, EC 1.5.1.3). Catalysed by dihydrofolate reductase: IM660_05885.
THF-polyglutamate <=> THF-polyglutamate. ATP + THF-polyglutamate(n) + L-Glutamate <=> ADP + Orthophosphate + THF-polyglutamate(n+1) (R04241, EC 6.3.2.17). Catalysed by dihydrofolate synthase / folylpolyglutamate synthase: IM660_07270.

The pathway described above: Biosynthesis of cofactors - Ruania alkalisoli
KEGG pathway halt01240
Class: Pathway map

[Modules complete in this genome]
Adenine ribonucleotide biosynthesis, IMP => ADP,ATP (M00049)
Pyrimidine ribonucleotide biosynthesis, UMP => UDP/UTP,CDP/CTP (M00052)
NAD biosynthesis, aspartate => quinolinate => NAD (M00115)
Coenzyme A biosynthesis, pantothenate => CoA (M00120)
Siroheme biosynthesis, glutamyl-tRNA => siroheme (M00846)
Lipoic acid biosynthesis, plants and bacteria, octanoyl-ACP => dihydrolipoyl-E2/H (M00881)
Pyridoxal phosphate biosynthesis, R5P + glyceraldehyde-3P + glutamine => pyridoxal-P (M00916)
